Polycyclic aromatic hydrocarbon degradation in Limosilactobacillus reuteri
Subsystem of Lactobacillus reuteri strain KLR2003 (Tjmoutinho/Lactobacillus), a genome-scale metabolic model of Limosilactobacillus reuteri. It holds 3 reactions and 2 genes.
The model file names no subsystems; reactions are grouped by the subsystem or pathway that their identifiers have in BiGG, VMH, KEGG or MetaCyc, so a group may be only a fragment of its pathway.

1. rxn03921, EC 1.2.1.-
   H2O + NAD + 1-Hydroxy-2-naphthaldehyde <=> NADH + 2 H+ + 1-Hydroxy-2-naphthoate  (cytosol)
   Genes: 1598_._297_._peg_._1664

2. rxn07609, EC 3.7.1.-
   H2O + 2-Hydroxy-6-oxo-6-(2-carboxyphenyl)-hexa-2,4-dienoate <=> H+ + Oxopent-4-enoate + Phthalate  (cytosol)
   Genes: 1598_._297_._peg_._463

3. 2-formylbenzoate:NAD+ oxidoreductase, EC 1.2.1.78
   H2O + NAD + o-Formylbenzoic acid <=> NADH + 2 H+ + Phthalate  (cytosol)
   Genes: 1598_._297_._peg_._1664

Genes: 1598_._297_._peg_._1664, 1598_._297_._peg_._463